chlorophyllcycle in an organism or community that the file does not name
Subsystem of Oxford Tomato Core Model (taritkonuntakiet/dphil-fba-models), a genome-scale metabolic model of an organism or community that the file does not name. It holds 7 reactions.

reaction | equation | compartment | EC | gene rule | PMID
RXN_7676_p: RXN-7676:Chlorophyllide-a oxygenase | OXYGEN-MOLECULE + CHLOROPHYLLIDE-A + NADPH + H+ → NADP + CPD-7015 + H2O | plastid | 1.13.12.14 | - | -
RXN_7677_p: RXN-7677:Chlorophyllide-a oxygenase | OXYGEN-MOLECULE + H+ + NADPH + CPD-7015 → 2 H2O + NADP + CPD-7014 | plastid | 1.13.12.14 | - | -
RXN_7674_p: RXN-7674:NIL | 0.8 PHYTYL-PYROPHOSPHATE + CPD-7014 + 0.2 aPHYTYL-PYROPHOSPHATE_p → 0.45 bPPI + CHLOROPHYLL-B + 0.55 PPi + 0.65 H+ | plastid | 2.5.1.- | - | -
RXN_7678_NAD_p: RXN-7678:NIL | CHLOROPHYLL-B + NADH + H+ → NAD + CPD-7016 | plastid | 1.1.1.294 | - | -
RXN_7679_p: RXN-7679:NIL | 2 Reduced_ferredoxins + CPD-7016 + 2 H+ → H2O + CHLOROPHYLL-A + 2 Oxidized_ferredoxins | plastid | 1.17.7.- | - | -
RXN1F_66_p: RXN1F-66:NIL | 0.8 PHYTYL-PYROPHOSPHATE + CHLOROPHYLLIDE-A + 0.2 aPHYTYL-PYROPHOSPHATE_p ⇌ CHLOROPHYLL-A + 0.55 PPi + 0.65 H+ + 0.45 bPPI | plastid | 2.5.1.62 | - | -
RXN_7678_NADP_p: RXN-7678:NIL | CHLOROPHYLL-B + H+ + NADPH → CPD-7016 + NADP | plastid | 1.1.1.294 | - | -